Terpenoid backbone biosynthesis in Bifidobacterium longum (strain NCC 2705)
Subsystem of Path2Models BMID000000140459, a genome-scale metabolic model of Bifidobacterium longum (strain NCC 2705). It holds 15 reactions and 16 genes.
The model assigns no subsystems; reactions are grouped by the KEGG pathway of their KEGG reaction, so a group may be only a fragment of its pathway. Arrows are two-way because the pipeline did not curate directions.

reaction | equation | compartment | EC | gene rule | PMID
MNXR1819_i: 1-Deoxy-D-xylulose-5-phosphate pyruvate-lyase (carboxylating) | H(+) + pyruvate + D-glyceraldehyde 3-phosphate ⇌ CO(2) + 1-deoxy-D-xylulose 5-phosphate(2-) | intracellular | 2.2.1.7 | BL1132 or MetaCyc_GI1E_800_MONOMER | -
MNXR1818_i: 1-Deoxy-D-xylulose-5-phosphate isomeroreductase | H(+) + NADPH + 1-deoxy-D-xylulose 5-phosphate(2-) ⇌ 2-C-methyl-D-erythritol 4-phosphate(2-) + NADP(+) | intracellular | 1.1.1.267 | BL0097 or MetaCyc_GI1E_96_MONOMER | -
MNXR3483_i: CTP: 2-C-Methyl-D-erythritol 4-phosphate cytidylyltransferase | H(+) + diphosphate(3-) + 4-CDP-2-C-methyl-D-erythritol(2-) ⇌ H(+) + 2-C-methyl-D-erythritol 4-phosphate(2-) + CTP(3-) | intracellular | 2.7.7.60 | BL0324 or MetaCyc_GI1E_1002_MONOMER | -
MNXR57608_i: dimethyallyl diphosphate:NADP+ oxidoreductase | Dimethylallyl diphosphate + H2O + NADP(+) ⇌ H(+) + NADPH + 1-hydroxy-2-methyl-2-(E)-butenyl 4-diphosphate | intracellular | 1.17.1.2 | BL1361 or MetaCyc_GI1E_203_MONOMER | -
MNXR57061_i: (E)-4-hydroxy-3-methylbut-2-en-1-yl-diphosphate:oxidized ferredoxin oxidoreductase (hydrating) | H(+) + 2-C-methyl-D-erythritol 2,4-cyclic diphosphate(2-) + 2 reduced ferredoxin ⇌ 2 oxidized ferredoxin + H2O + 1-hydroxy-2-methyl-2-(E)-butenyl 4-diphosphate | intracellular | 1.17.7.1 | BL0098 or MetaCyc_GI1E_97_MONOMER | -
MNXR55241_i: R08210 | Dimethylallyl diphosphate + H2O + NAD(+) ⇌ H(+) + NADH(2-) + 1-hydroxy-2-methyl-2-(E)-butenyl 4-diphosphate | intracellular | 1.17.1.2 | BL1361 | -
MNXR57060_i: isopentenyl-diphosphate:NAD(P)+ oxidoreductase | H2O + NADP(+) + Isopentenyl diphosphate ⇌ H(+) + NADPH + 1-hydroxy-2-methyl-2-(E)-butenyl 4-diphosphate | intracellular | 1.17.1.2 | BL1361 or MetaCyc_GI1E_203_MONOMER | -
MNXR55660_i: isopentenyl-diphosphate:NAD+ oxidoreductase | H2O + NAD(+) + Isopentenyl diphosphate ⇌ H(+) + NADH(2-) + 1-hydroxy-2-methyl-2-(E)-butenyl 4-diphosphate | intracellular | 1.17.1.2 | BL1361 | -
MNXR1102_i: ATP:4-(Cytidine 5'-diphospho)-2-C-methyl-D-erythritol 2-phosphotransferase | H(+) + 4-CDP-2-C-methyl-D-erythritol 2-phosphate + ADP ⇌ 4-CDP-2-C-methyl-D-erythritol(2-) + ATP | intracellular | 2.7.1.148 | BL0656 | -
MNXR3474_i: 2-Phospho-4-(cytidine 5'-diphospho)-2-C-methyl-D-erythritol CMP-lyase (cyclizing) | 4-CDP-2-C-methyl-D-erythritol 2-phosphate ⇌ 2-C-methyl-D-erythritol 2,4-cyclic diphosphate(2-) + CMP | intracellular | 4.6.1.12 | BL0997 or MetaCyc_GI1E_664_MONOMER | -
MNXR55657_i: Isopentenyl-diphosphate delta3-delta2-isomerase | Dimethylallyl diphosphate ⇌ Isopentenyl diphosphate | intracellular | 5.3.3.2 | - | -
MNXR55238_i: GPPSYN-RXN | Dimethylallyl diphosphate + Isopentenyl diphosphate ⇌ Geranyl diphosphate + diphosphate(3-) | intracellular | 2.5.1.1, 2.5.1.10, 2.5.1.29 | BL1426 | -
MNXR55607_i: Geranyl-diphosphate:isopentenyl-diphosphate geranyltrans-transferase | Geranyl diphosphate + Isopentenyl diphosphate ⇌ diphosphate(3-) + Farnesyl diphosphate | intracellular | 2.5.1.1, 2.5.1.10, 2.5.1.29 | BL1426 | -
MNXR55990_i: (2E,6E)-farnesyl-diphosphate:isopentenyl-diphosphate cistransferase (adding 8 isopentenyl units) | Farnesyl diphosphate + 8 Isopentenyl diphosphate ⇌ 8 diphosphate(3-) + Undecaprenyl diphosphate | intracellular | 2.5.1.31 | BL0101 or MetaCyc_GI1E_100_MONOMER | -
MNXR55435_i: trans,trans-Farnesyl-diphosphate:isopentenyl-diphosphate farnesyltranstransferase | Farnesyl diphosphate + Isopentenyl diphosphate ⇌ diphosphate(3-) + Geranylgeranyl diphosphate | intracellular | 2.5.1.29 | BL1426 | -

Genes: BL1132, MetaCyc_GI1E_800_MONOMER, BL0097, MetaCyc_GI1E_96_MONOMER, BL0324, MetaCyc_GI1E_1002_MONOMER, BL0656, BL0997, MetaCyc_GI1E_664_MONOMER, BL0098, MetaCyc_GI1E_97_MONOMER, BL1361, MetaCyc_GI1E_203_MONOMER, BL1426, BL0101, MetaCyc_GI1E_100_MONOMER